A KEGG organism pathway
Organism: Aythya fuligula (tufted duck) (Eukaryotes > Animals > Birds > Anseriformes) (part 2 of 13)
Projected from a reference pathway through KEGG orthologs, so not all of it need apply to this organism.

[Reaction sequence 6]
3) [Dihydrolipoyllysine-residue (2-methylpropanoyl)transferase] S-(3-methylbutanoyl)dihydrolipoyllysine <=> 3-Methylbutanoyl-CoA + Enzyme N6-(dihydrolipoyl)lysine. 3-Methylbutanoyl-CoA + Enzyme N6-(dihydrolipoyl)lysine <=> CoA + [Dihydrolipoyllysine-residue (2-methylpropanoyl)transferase] S-(3-methylbutanoyl)dihydrolipoyllysine (R04097, EC 2.3.1.168). Catalysed by 2-oxoisovalerate dehydrogenase E2 component (dihydrolipoyl transacylase): DBT (116491696).
4) Enzyme N6-(dihydrolipoyl)lysine <=> Enzyme N6-(lipoyl)lysine. Enzyme N6-(dihydrolipoyl)lysine + NAD+ <=> Enzyme N6-(lipoyl)lysine + NADH + H+ (R07618, EC 1.8.1.4). Catalysed by dihydrolipoyl dehydrogenase: DLD (116488666).
5) From the product of step 3: 3-Methylbutanoyl-CoA <=> 3-Methylcrotonyl-CoA. 3-Methylbutanoyl-CoA + FAD <=> 3-Methylcrotonyl-CoA + FADH2 (R04095, EC 1.3.8.4, 1.3.8.7). Catalysed by acyl-CoA dehydrogenase: ACADM; isovaleryl-CoA dehydrogenase: IVD (116490217).
6) 3-Methylcrotonyl-CoA <=> 3-Methylglutaconyl-CoA. ATP + 3-Methylcrotonyl-CoA + HCO3- <=> ADP + Orthophosphate + 3-Methylglutaconyl-CoA (R04138, EC 6.4.1.4). Catalysed by 3-methylcrotonyl-CoA carboxylase alpha subunit: MCCC1 (116492669); 3-methylcrotonyl-CoA carboxylase beta subunit: 116491982, MCCC2 (116500777).
7) 3-Methylglutaconyl-CoA <=> (S)-3-Hydroxy-3-methylglutaryl-CoA. (S)-3-Hydroxy-3-methylglutaryl-CoA <=> 3-Methylglutaconyl-CoA + H2O (R02085, EC 4.2.1.18). Catalysed by methylglutaconyl-CoA hydratase: AUH (116500807).
8) (S)-3-Hydroxy-3-methylglutaryl-CoA <=> Acetoacetate. (S)-3-Hydroxy-3-methylglutaryl-CoA <=> Acetyl-CoA + Acetoacetate (R01360, EC 4.1.3.4). Catalysed by hydroxymethylglutaryl-CoA lyase: HMGCLL1 (116487452), HMGCL (116498042).

[Reaction sequence 7]
1) 1-Phosphatidyl-D-myo-inositol <=> (GlcNAc)1 (Ino-P)1. UDP-N-acetyl-D-glucosamine + 1-Phosphatidyl-D-myo-inositol <=> UDP + G00143 (R05916, EC 2.4.1.198). Catalysed by phosphatidylinositol N-acetylglucosaminyltransferase subunit A: PIGA (116502223); phosphatidylinositol N-acetylglucosaminyltransferase subunit H: PIGH (116489575); phosphatidylinositol N-acetylglucosaminyltransferase subunit C: PIGC (116492046); phosphatidylinositol N-acetylglucosaminyltransferase subunit Q: PIGQ (116495407); phosphatidylinositol N-acetylglucosaminyltransferase subunit P: PIGP (116493679); dolichol phosphate-mannose biosynthesis regulatory protein: DPM2 (116496906); phosphatidylinositol N-acetylglucosaminyltransferase subunit Y: PIGY (116489157).
2) (GlcNAc)1 (Ino-P)1 <=> (GlcN)1 (Ino-P)1. G00143 + H2O <=> G00144 + Acetate (R05917, EC 3.5.1.89). Catalysed by N-acetylglucosaminylphosphatidylinositol deacetylase: PIGL (116497428).
3) (GlcN)1 (Ino-P)1 <=> (GlcN)1 (Ino(acyl)-P)1. G00144 + Palmitoyl-CoA <=> G00145 + CoA (R05918, EC 2.3.-.-). Catalysed by glucosaminylphosphatidylinositol acyltransferase: PIGW (116497190).
4) (GlcN)1 (Ino(acyl)-P)1 <=> (GlcN)1 (Ino(acyl)-P)1 (Man)1. Dolichyl phosphate D-mannose + G00145 <=> Dolichyl phosphate + G00146 (R05919, EC 2.4.1.-). Catalysed by GPI mannosyltransferase 1 subunit M: PIGM (116487757); GPI mannosyltransferase 1 subunit X: PIGX (116492679).
5) (GlcN)1 (Ino(acyl)-P)1 (Man)1 <=> (GlcN)1 (Ino(acyl)-P)1 (Man)2. G00146 + Dolichyl phosphate D-mannose <=> G13128 + Dolichyl phosphate (R12350, EC 2.4.1.-). Catalysed by GPI mannosyltransferase 2: PIGV (116498092).
6) (GlcN)1 (Ino(acyl)-P)1 (Man)2 <=> (GlcN)1 (Ino(acyl)-P)1 (Man)2 (EtN)1 (P)1. G13128 + Phosphatidylethanolamine <=> G00148 + 1,2-Diacyl-sn-glycerol (R12351, EC 2.7.-.-). Catalysed by GPI ethanolamine phosphate transferase 1: PIGN (116486641).
7) (GlcN)1 (Ino(acyl)-P)1 (Man)2 (EtN)1 (P)1 <=> (GlcN)1 (Ino(acyl)-P)1 (Man)3 (EtN)1 (P)1. Dolichyl phosphate D-mannose + G00148 <=> Dolichyl phosphate + G00149 (R05922, EC 2.4.1.-). Catalysed by GPI mannosyltransferase 3: PIGB (116493488).
8) (GlcN)1 (Ino(acyl)-P)1 (Man)3 (EtN)1 (P)1 <=> (GlcN)1 (Ino(acyl)-P)1 (Man)3 (EtN)2 (P)2. Phosphatidylethanolamine + G00149 <=> 1,2-Diacyl-sn-glycerol + G13044 (R08107, EC 2.7.-.-). Catalysed by GPI ethanolamine phosphate transferase 2/3 subunit F: PIGF (116487260); GPI ethanolamine phosphate transferase 3 subunit O: PIGO (116501183).
9) (GlcN)1 (Ino(acyl)-P)1 (Man)3 (EtN)2 (P)2 <=> (GlcN)1 (Ino(acyl)-P)1 (Man)3 (EtN)3 (P)3. Phosphatidylethanolamine + G13044 <=> 1,2-Diacyl-sn-glycerol + G13152 (R12702, EC 2.7.-.-). Catalysed by GPI ethanolamine phosphate transferase 2/3 subunit F: PIGF; ethanolamine phosphate transferase 2 subunit G: PIGG (116500560).

[Reaction sequence 8]
1) Oxaloacetate <=> Phosphoenolpyruvate. GTP + Oxaloacetate <=> GDP + Phosphoenolpyruvate + CO2 (R00431, EC 4.1.1.32). Catalysed by phosphoenolpyruvate carboxykinase (GTP): PCK1 (116495886), PCK2 (116501629). Alternatively: ITP + Oxaloacetate <=> IDP + Phosphoenolpyruvate + CO2 (R00726, EC 4.1.1.32). Catalysed by phosphoenolpyruvate carboxykinase (GTP): PCK1, PCK2.
2) Phosphoenolpyruvate <=> 2-Phospho-D-glycerate. Reaction R00658 (ENO2, ENO1, ENO4), as in step 9 of reaction sequence 5.
3) 2-Phospho-D-glycerate <=> 3-Phospho-D-glycerate. Reaction R01518 (PGAM1, BPGM), as in step 8 of reaction sequence 5.
4) 3-Phospho-D-glycerate <=> 3-Phospho-D-glyceroyl phosphate. Reaction R01512 (PGK1), as in step 7 of reaction sequence 5.
5) 3-Phospho-D-glyceroyl phosphate <=> D-Glyceraldehyde 3-phosphate. Reaction R01061 (GAPDH, GAPDHS), as in step 6 of reaction sequence 5.
6) D-Glyceraldehyde 3-phosphate <=> Glycerone phosphate. Reaction R01015 (TPI1), as in step 5 of reaction sequence 5.
7) Glycerone phosphate + D-Glyceraldehyde 3-phosphate <=> D-Fructose 1,6-bisphosphate. Reaction R01068 (ALDOC, ALDOB, ALDOA), as in step 4 of reaction sequence 5.
8) D-Fructose 1,6-bisphosphate <=> D-Fructose 6-phosphate. D-Fructose 1,6-bisphosphate + H2O <=> D-Fructose 6-phosphate + Orthophosphate (R00762, EC 3.1.3.11). Catalysed by fructose-1,6-bisphosphatase I: 116500851, 116500893.

[Reaction sequence 9]
1) (GlcNAc)3 (Man)5 (Asn)1 <=> (GlcNAc)3 (Man)3 (Asn)1. G00013 + 2 H2O <=> G00014 + 2 alpha-D-Mannose (R05984, EC 3.2.1.114). Catalysed by alpha-mannosidase II: MAN2A2 (116493695), MAN2A1 (116501098).
2) (GlcNAc)3 (Man)3 (Asn)1 <=> (GlcNAc)4 (Man)3 (Asn)1. UDP-N-acetyl-D-glucosamine + G00014 <=> UDP + G00015 (R05985, EC 2.4.1.143). Catalysed by alpha-1,6-mannosyl-glycoprotein beta-1,2-N-acetylglucosaminyltransferase: MGAT2 (116489912).
3) (GlcNAc)4 (Man)3 (Asn)1 <=> (GlcNAc)5 (Man)3 (Asn)1. UDP-N-acetyl-D-glucosamine + G00015 <=> UDP + G00019 (R05986, EC 2.4.1.144). Catalysed by beta-1,4-mannosyl-glycoprotein beta-1,4-N-acetylglucosaminyltransferase: MGAT3 (116498606).
4) From the product of step 2: (GlcNAc)4 (Man)3 (Asn)1 <=> (GlcNAc)5 (Man)3 (Asn)1. UDP-N-acetyl-D-glucosamine + G00015 <=> UDP + G00020 (R05987, EC 2.4.1.145). Catalysed by alpha-1,3-mannosylglycoprotein beta-1,4-N-acetylglucosaminyltransferase A/B: MGAT4D (116489236), MGAT4B (116494760), MGAT4A (116502131).
5) (GlcNAc)5 (Man)3 (Asn)1 <=> (GlcNAc)6 (Man)3 (Asn)1. UDP-N-acetyl-D-glucosamine + G00020 <=> UDP + G00021 (R05991, EC 2.4.1.155). Catalysed by alpha-1,3(6)-mannosylglycoprotein beta-1,6-N-acetyl-glucosaminyltransferase: MGAT5 (116490710); mannosyl alpha-1,6-glycoprotein beta-1,6-N-acetyl-glucosaminyltransferase, isozyme B: MGAT5B (116496639).
6) (GlcNAc)6 (Man)3 (Asn)1 <=> (GlcNAc)7 (Man)3 (Asn)1. UDP-N-acetyl-D-glucosamine + G00021 <=> UDP + G00022 (R05992, EC 2.4.1.201). Catalysed by alpha-1,3-mannosylglycoprotein beta-1,4-N-acetylglucosaminyltransferase C: 116498846, MGAT4C (116502268).
7) From the product of step 2: (GlcNAc)4 (Man)3 (Asn)1 <=> Core fucose. GDP-L-fucose + G00015 <=> GDP + Core fucose (R05988, EC 2.4.1.68). Catalysed by glycoprotein 6-alpha-L-fucosyltransferase: FUT8 (116490198).
8) Core fucose <=> (Gal)2 (GlcNAc)4 (LFuc)1 (Man)3 (Asn)1. 2 UDP-D-galactose + Core fucose <=> 2 UDP + G00017 (R05989, EC 2.4.1.38). Catalysed by beta-1,4-galactosyltransferase 1: B4GALT1 (116500363); beta-1,4-galactosyltransferase 2: B4GALT2 (116492193); beta-1,4-galactosyltransferase 3: B4GALT3 (116496696).
9) (Gal)2 (GlcNAc)4 (LFuc)1 (Man)3 (Asn)1 <=> DS 3. 2 CMP-N-acetylneuraminate + G00017 <=> 2 CMP + DS 3 (R05990, EC 2.4.3.1). Catalysed by beta-galactoside alpha-2,6-sialyltransferase (sialyltransferase 1): ST6GAL1 (116492346).

[Reaction sequence 10]
1) AMP <=> IMP. AMP + H2O <=> IMP + Ammonia (R00181, EC 3.5.4.6). Catalysed by AMP deaminase: AMPD3 (116489715), AMPD1 (116498925), AMPD2 (116498934).
2) IMP <=> Inosine. IMP + H2O <=> Inosine + Orthophosphate (R01126, EC 3.1.3.5). Catalysed by 5'-nucleotidase: 116487998, 116489910, NT5C2 (116491292), NT5M (116495387), NT5C1A (116498047), 116499317; 5'-nucleotidase: NT5E (116487218).
3) From the substrate of step 1: AMP <=> Adenosine. AMP + H2O <=> Adenosine + Orthophosphate (R00183, EC 3.1.3.5). Catalysed by 5'-nucleotidase: 116487998, 116489910, NT5C2, NT5M, NT5C1A, 116499317; 5'-nucleotidase: NT5E.
4) Adenosine <=> Inosine. Adenosine + H2O <=> Inosine + Ammonia (R01560, EC 3.5.4.4). Catalysed by adenosine deaminase: ADA (116495764); purine-nucleoside/S-methyl-5'-thioadenosine phosphorylase / adenosine deaminase: LACC1 (116498785); adenosine deaminase CECR1: ADA2 (116494290).
5) Inosine <=> Hypoxanthine. Inosine + Orthophosphate <=> Hypoxanthine + alpha-D-Ribose 1-phosphate (R01863, EC 2.4.2.1). Catalysed by purine-nucleoside phosphorylase: PNP (116494063); purine-nucleoside/S-methyl-5'-thioadenosine phosphorylase / adenosine deaminase: LACC1.
6) Hypoxanthine <=> Xanthine. Hypoxanthine + NAD+ + H2O <=> Xanthine + NADH + H+ (R01768, EC 1.17.1.4). Catalysed by xanthine dehydrogenase/oxidase: XDH (116487376). Alternatively: Hypoxanthine + Oxygen + H2O <=> Xanthine + Hydrogen peroxide (R01769, EC 1.17.3.2). Catalysed by xanthine dehydrogenase/oxidase: XDH.
7) Xanthine <=> Urate. Xanthine + NAD+ + H2O <=> Urate + NADH + H+ (R02103, EC 1.17.1.4). Catalysed by xanthine dehydrogenase/oxidase: XDH. Alternatively: Xanthine + H2O + Oxygen <=> Urate + Hydrogen peroxide (R02107, EC 1.17.3.2). Catalysed by xanthine dehydrogenase/oxidase: XDH.

[Reaction sequence 11]
1) ADP <=> dADP. dADP + Thioredoxin disulfide + H2O <=> Thioredoxin + ADP (R02017, EC 1.17.4.1). Catalysed by ribonucleoside-diphosphate reductase subunit M1: RRM1 (116494370); ribonucleoside-diphosphate reductase subunit M2: RRM2B (116486089), RRM2 (116487652).
2) dADP <=> dATP. ATP + dADP <=> ADP + dATP (R01137, EC 2.7.4.6). Catalysed by nucleoside-diphosphate kinase: NME7 (116487366), 116495147, NME3 (116495148), 116496389, 116496390, NME6 (116502256); adenylate/nucleoside-diphosphate kinase: AK9 (116487468).
3) New starting compound: GDP <=> dGDP. dGDP + Thioredoxin disulfide + H2O <=> GDP + Thioredoxin (R02019, EC 1.17.4.1). Catalysed by ribonucleoside-diphosphate reductase subunit M1: RRM1; ribonucleoside-diphosphate reductase subunit M2: RRM2B, RRM2.
4) dGDP <=> dGTP. ATP + dGDP <=> ADP + dGTP (R01857, EC 2.7.4.6). Catalysed by nucleoside-diphosphate kinase: NME7, 116495147, NME3, 116496389, 116496390, NME6; adenylate/nucleoside-diphosphate kinase: AK9.
5) New starting compound: CDP <=> dCDP. dCDP + Thioredoxin disulfide + H2O <=> Thioredoxin + CDP (R02024, EC 1.17.4.1). Catalysed by ribonucleoside-diphosphate reductase subunit M1: RRM1; ribonucleoside-diphosphate reductase subunit M2: RRM2B, RRM2.
6) dCDP <=> dCTP. ATP + dCDP <=> ADP + dCTP (R02326, EC 2.7.4.6). Catalysed by nucleoside-diphosphate kinase: NME7, 116495147, NME3, 116496389, 116496390, NME6; adenylate/nucleoside-diphosphate kinase: AK9.
7) New starting compound: UDP <=> dUDP. dUDP + Thioredoxin disulfide + H2O <=> Thioredoxin + UDP (R02018, EC 1.17.4.1). Catalysed by ribonucleoside-diphosphate reductase subunit M1: RRM1; ribonucleoside-diphosphate reductase subunit M2: RRM2B, RRM2.
8) dUDP <=> dUTP. ATP + dUDP <=> ADP + dUTP (R02331, EC 2.7.4.6). Catalysed by nucleoside-diphosphate kinase: NME7, 116495147, NME3, 116496389, 116496390, NME6; adenylate/nucleoside-diphosphate kinase: AK9.

[Reaction sequence 12]
1) Oxaloacetate + Acetyl-CoA <=> Citrate. Citrate + CoA <=> Acetyl-CoA + H2O + Oxaloacetate (R00351, EC 2.3.3.1). Catalysed by citrate synthase: CS (116499982).
2) Citrate <=> Isocitrate. Citrate <=> cis-Aconitate + H2O (R01325, EC 4.2.1.3). Catalysed by aconitate hydratase: ACO2 (116490534), ACO1 (116500399). Then: Isocitrate <=> cis-Aconitate + H2O (R01900, EC 4.2.1.3). Catalysed by aconitate hydratase: ACO2, ACO1. Alternatively: Citrate <=> Isocitrate (R01324, EC 4.2.1.3). Catalysed by aconitate hydratase: ACO2, ACO1.
3) Isocitrate <=> 2-Oxoglutarate. Isocitrate + NADP+ <=> Oxalosuccinate + NADPH + H+ (R01899, EC 1.1.1.42). Catalysed by isocitrate dehydrogenase: IDH1 (116490687), IDH2 (116493414). Then: Oxalosuccinate <=> 2-Oxoglutarate + CO2 (R00268, EC 1.1.1.42). Catalysed by isocitrate dehydrogenase: IDH1, IDH2. Alternatively: Isocitrate + NADP+ <=> 2-Oxoglutarate + CO2 + NADPH + H+ (R00267, EC 1.1.1.42). Catalysed by isocitrate dehydrogenase: IDH1, IDH2. Alternatively: Isocitrate + NAD+ <=> 2-Oxoglutarate + CO2 + NADH + H+ (R00709, EC 1.1.1.41). Catalysed by isocitrate dehydrogenase (NAD+): IDH3A (116493336).

[Reaction sequence 13 (genes listed for only part of it)]
1) UDP-glucose <=> UDP-glucuronate. UDP-glucose + H2O + 2 NAD+ <=> UDP-glucuronate + 2 NADH + 2 H+ (R00286, EC 1.1.1.22). Catalysed by UDPglucose 6-dehydrogenase: UGDH (116488531).
2) UDP-glucuronate <=> beta-D-Glucuronoside. UDP-glucuronate + ROH <=> UDP + beta-D-Glucuronoside (R01383, EC 2.4.1.17). Catalysed by glucuronosyltransferase: 116488888, 116490607, 116490608, 116490609, 116490610, 116490611, 116490909.
3) beta-D-Glucuronoside <=> D-Glucuronate. H2O + beta-D-Glucuronoside <=> D-Glucuronate + Alcohol (R01478, EC 3.2.1.31). Catalysed by beta-glucuronidase: GUSB (116497306); klotho: KL (116501910).
4) D-Glucuronate <=> L-Gulonate. L-Gulonate + NADP+ <=> D-Glucuronate + NADPH + H+ (R01481, EC 1.1.1.2). Catalysed by alcohol dehydrogenase (NADP+): AKR1A1 (116492126).
5) L-Gulonate <=> 3-Dehydro-L-gulonate. L-Gulonate + NAD+ <=> 3-Dehydro-L-gulonate + NADH + H+ (R02640, EC 1.1.1.45). Catalysed by L-gulonate 3-dehydrogenase: CRYL1 (116498931).
6) 3-Dehydro-L-gulonate <=> L-Xylulose. Reaction R01905. No gene is listed for this step.
7) L-Xylulose <=> Xylitol. Xylitol + NADP+ <=> L-Xylulose + NADPH + H+ (R01904, EC 1.1.1.10). Catalysed by L-xylulose reductase: DCXR (116496438).
8) Xylitol <=> D-Xylulose. Xylitol + NAD+ <=> D-Xylulose + NADH + H+ (R01896, EC 1.1.1.14). Catalysed by L-iditol 2-dehydrogenase: SORD (116493692).
9) D-Xylulose <=> D-Xylulose 5-phosphate. ATP + D-Xylulose <=> ADP + D-Xylulose 5-phosphate (R01639, EC 2.7.1.17). Catalysed by xylulokinase: XYLB (116486866).

[Reaction sequence 14 (genes listed for only part of it)]
1) Heparan sulfate <=> (GlcA)2 (GlcN)1 (GlcNAc)1 (LIdoA)1 (S)4. Heparan sulfate + H2O <=> Heparan sulfate + G13034 (R07811, EC 3.2.1.166, 3.2.1.-). Catalysed by heparanase: HPSE (116489002); heparanase 2: HPSE2 (116491331).
2) (GlcA)2 (GlcN)1 (GlcNAc)1 (LIdoA)1 (S)4 <=> (GlcA)2 (GlcN)1 (GlcNAc)1 (LIdoA)1 (S)3. G13034 + H2O <=> G13035 + Sulfate (R07812, EC 3.1.6.13). Catalysed by iduronate 2-sulfatase: IDS (116494372).
3) (GlcA)2 (GlcN)1 (GlcNAc)1 (LIdoA)1 (S)3 <=> (GlcA)2 (GlcN)1 (GlcNAc)1 (S)3. G13035 + H2O <=> G13036 + L-Iduronic acid (R07813, EC 3.2.1.76). Catalysed by L-iduronidase: IDUA (116500649).
4) (GlcA)2 (GlcN)1 (GlcNAc)1 (S)3 <=> (GlcA)2 (GlcN)1 (GlcNAc)1 (S)2. G13036 + H2O <=> G13037 + Sulfate (R07814, EC 3.10.1.1). Catalysed by N-sulfoglucosamine sulfohydrolase: SGSH (116496701).
5) (GlcA)2 (GlcN)1 (GlcNAc)1 (S)2 <=> (GlcA)2 (GlcNAc)2 (S)2. Acetyl-CoA + G13037 <=> CoA + G13038 (R07815, EC 2.3.1.78). Catalysed by heparan-alpha-glucosaminide N-acetyltransferase: HGSNAT (116488631).
6) (GlcA)2 (GlcNAc)2 (S)2 <=> (GlcA)2 (GlcNAc)1 (S)2. G13038 + H2O <=> G13039 + N-Acetyl-D-glucosamine (R07816, EC 3.2.1.50). Catalysed by alpha-N-acetylglucosaminidase: NAGLU (116498496).
7) (GlcA)2 (GlcNAc)1 (S)2 <=> (GlcA)2 (GlcNAc)1 (S)1. Reaction R07817. No gene is listed for this step.
8) (GlcA)2 (GlcNAc)1 (S)1 <=> (GlcA)1 (GlcNAc)1 (S)1. G13040 + H2O <=> G09660 + D-Glucuronate (R07818, EC 3.2.1.31). Catalysed by beta-glucuronidase: GUSB.
9) (GlcA)1 (GlcNAc)1 (S)1 <=> (GlcA)1 (GlcNAc)1. G09660 + H2O <=> G02632 + Sulfate (R07819, EC 3.1.6.14). Catalysed by N-acetylglucosamine-6-sulfatase: GNS (116501824).

[Reaction sequence 15]
1) (6Z,9Z,12Z,15Z,18Z,21Z)-Tetracosahexaenoyl-CoA => (2E,6Z,9Z,12Z,15Z,18Z,21Z)-Tetracosaheptaenoyl-CoA. (6Z,9Z,12Z,15Z,18Z,21Z)-Tetracosahexaenoyl-CoA + Oxygen <=> (2E,6Z,9Z,12Z,15Z,18Z,21Z)-Tetracosaheptaenoyl-CoA + Hydrogen peroxide (R07934, EC 1.3.3.6). Catalysed by acyl-CoA oxidase: ACOX3, ACOX1.
2) (2E,6Z,9Z,12Z,15Z,18Z,21Z)-Tetracosaheptaenoyl-CoA => (3R,6Z,9Z,12Z,15Z,18Z,21Z)-3-Hydroxytetracosahexaenoyl-CoA. (3R,6Z,9Z,12Z,15Z,18Z,21Z)-3-Hydroxytetracosahexaenoyl-CoA <=> (2E,6Z,9Z,12Z,15Z,18Z,21Z)-Tetracosaheptaenoyl-CoA + H2O (R07935, EC 4.2.1.119). Catalysed by (3R)-3-hydroxyacyl-CoA dehydrogenase / 3a,7a,12a-trihydroxy-5b-cholest-24-enoyl-CoA hydratase / enoyl-CoA hydratase 2: HSD17B4 (116500754).
3) (3R,6Z,9Z,12Z,15Z,18Z,21Z)-3-Hydroxytetracosahexaenoyl-CoA => (6Z,9Z,12Z,15Z,18Z,21Z)-3-Oxotetracosahexaenoyl-CoA. (3R,6Z,9Z,12Z,15Z,18Z,21Z)-3-Hydroxytetracosahexaenoyl-CoA + NAD+ <=> (6Z,9Z,12Z,15Z,18Z,21Z)-3-Oxotetracosahexaenoyl-CoA + NADH + H+ (R07936, EC 1.1.1.-). Catalysed by (3R)-3-hydroxyacyl-CoA dehydrogenase / 3a,7a,12a-trihydroxy-5b-cholest-24-enoyl-CoA hydratase / enoyl-CoA hydratase 2: HSD17B4.
4) (6Z,9Z,12Z,15Z,18Z,21Z)-3-Oxotetracosahexaenoyl-CoA => (4Z,7Z,10Z,13Z,16Z,19Z)-Docosahexaenoyl-CoA. (4Z,7Z,10Z,13Z,16Z,19Z)-Docosahexaenoyl-CoA + Acetyl-CoA <=> CoA + (6Z,9Z,12Z,15Z,18Z,21Z)-3-Oxotetracosahexaenoyl-CoA (R07937, EC 2.3.1.16, 2.3.1.176). Catalysed by acetyl-CoA acyltransferase 1: ACAA1; sterol carrier protein 2: SCP2 (116491991).
5) New starting compound: (6Z,9Z,12Z,15Z,18Z)-Tetracosapentaenoyl-CoA => (2E,6Z,9Z,12Z,15Z,18Z)-Tetracosahexaenoyl-CoA. (6Z,9Z,12Z,15Z,18Z)-Tetracosapentaenoyl-CoA + Oxygen <=> (2E,6Z,9Z,12Z,15Z,18Z)-Tetracosahexaenoyl-CoA + Hydrogen peroxide (R07950, EC 1.3.3.6). Catalysed by acyl-CoA oxidase: ACOX3, ACOX1.
6) (2E,6Z,9Z,12Z,15Z,18Z)-Tetracosahexaenoyl-CoA => (3R,6Z,9Z,12Z,15Z,18Z)-3-Hydroxytetracosapentaenoyl-CoA. (3R,6Z,9Z,12Z,15Z,18Z)-3-Hydroxytetracosapentaenoyl-CoA <=> (2E,6Z,9Z,12Z,15Z,18Z)-Tetracosahexaenoyl-CoA + H2O (R07951, EC 4.2.1.119). Catalysed by (3R)-3-hydroxyacyl-CoA dehydrogenase / 3a,7a,12a-trihydroxy-5b-cholest-24-enoyl-CoA hydratase / enoyl-CoA hydratase 2: HSD17B4.
7) (3R,6Z,9Z,12Z,15Z,18Z)-3-Hydroxytetracosapentaenoyl-CoA => (6Z,9Z,12Z,15Z,18Z)-3-Oxotetracosapentaenoyl-CoA. (3R,6Z,9Z,12Z,15Z,18Z)-3-Hydroxytetracosapentaenoyl-CoA + NAD+ <=> (6Z,9Z,12Z,15Z,18Z)-3-Oxotetracosapentaenoyl-CoA + NADH + H+ (R07952, EC 1.1.1.-). Catalysed by (3R)-3-hydroxyacyl-CoA dehydrogenase / 3a,7a,12a-trihydroxy-5b-cholest-24-enoyl-CoA hydratase / enoyl-CoA hydratase 2: HSD17B4.
8) (6Z,9Z,12Z,15Z,18Z)-3-Oxotetracosapentaenoyl-CoA => (4Z,7Z,10Z,13Z,16Z)-Docosapentaenoyl-CoA. (4Z,7Z,10Z,13Z,16Z)-Docosapentaenoyl-CoA + Acetyl-CoA <=> CoA + (6Z,9Z,12Z,15Z,18Z)-3-Oxotetracosapentaenoyl-CoA (R07953, EC 2.3.1.16, 2.3.1.176). Catalysed by acetyl-CoA acyltransferase 1: ACAA1; sterol carrier protein 2: SCP2.

[Reaction sequence 16]
1) (25S)-3alpha,7alpha,12alpha-Trihydroxy-5beta-cholestan-26-oyl-CoA <=> (24E)-3alpha,7alpha,12alpha-Trihydroxy-5beta-cholest-24-enoyl-CoA. (25S)-3alpha,7alpha,12alpha-Trihydroxy-5beta-cholestan-26-oyl-CoA + Acceptor <=> (24E)-3alpha,7alpha,12alpha-Trihydroxy-5beta-cholest-24-enoyl-CoA + Reduced acceptor (R08735, EC 1.17.99.3). Catalysed by 3alpha,7alpha,12alpha-trihydroxy-5beta-cholestanoyl-CoA 24-hydroxylase: ACOX2 (116493226).
2) (24E)-3alpha,7alpha,12alpha-Trihydroxy-5beta-cholest-24-enoyl-CoA <=> (24R,25R)-3alpha,7alpha,12alpha,24-Tetrahydroxy-5beta-cholestanoyl-CoA. (24R,25R)-3alpha,7alpha,12alpha,24-Tetrahydroxy-5beta-cholestanoyl-CoA <=> (24E)-3alpha,7alpha,12alpha-Trihydroxy-5beta-cholest-24-enoyl-CoA + H2O (R04813, EC 4.2.1.107). Catalysed by (3R)-3-hydroxyacyl-CoA dehydrogenase / 3a,7a,12a-trihydroxy-5b-cholest-24-enoyl-CoA hydratase / enoyl-CoA hydratase 2: HSD17B4.
3) (24R,25R)-3alpha,7alpha,12alpha,24-Tetrahydroxy-5beta-cholestanoyl-CoA <=> 3alpha,7alpha,12alpha-Trihydroxy-5beta-24-oxocholestanoyl-CoA. (24R,25R)-3alpha,7alpha,12alpha,24-Tetrahydroxy-5beta-cholestanoyl-CoA + NAD+ <=> 3alpha,7alpha,12alpha-Trihydroxy-5beta-24-oxocholestanoyl-CoA + NADH + H+ (R04812, EC 1.1.1.-). Catalysed by (3R)-3-hydroxyacyl-CoA dehydrogenase / 3a,7a,12a-trihydroxy-5b-cholest-24-enoyl-CoA hydratase / enoyl-CoA hydratase 2: HSD17B4.
4) 3alpha,7alpha,12alpha-Trihydroxy-5beta-24-oxocholestanoyl-CoA <=> Choloyl-CoA. Propanoyl-CoA + Choloyl-CoA <=> CoA + 3alpha,7alpha,12alpha-Trihydroxy-5beta-24-oxocholestanoyl-CoA (R03719, EC 2.3.1.176). Catalysed by sterol carrier protein 2: SCP2.
5) New starting compound: (25S)-3alpha,7alpha-Dihydroxy-5beta-cholestanoyl-CoA <=> (24E)-3alpha,7alpha-Dihydroxy-5beta-cholest-24-enoyl-CoA. (25S)-3alpha,7alpha-Dihydroxy-5beta-cholestanoyl-CoA + Acceptor <=> (24E)-3alpha,7alpha-Dihydroxy-5beta-cholest-24-enoyl-CoA + Reduced acceptor (R08740, EC 1.17.99.3). Catalysed by 3alpha,7alpha,12alpha-trihydroxy-5beta-cholestanoyl-CoA 24-hydroxylase: ACOX2.
6) (24E)-3alpha,7alpha-Dihydroxy-5beta-cholest-24-enoyl-CoA <=> (24R,25R)-3alpha,7alpha,24-Trihydroxy-5beta-cholestanoyl-CoA. (24E)-3alpha,7alpha-Dihydroxy-5beta-cholest-24-enoyl-CoA + H2O <=> (24R,25R)-3alpha,7alpha,24-Trihydroxy-5beta-cholestanoyl-CoA (R04809, EC 4.2.1.107). Catalysed by (3R)-3-hydroxyacyl-CoA dehydrogenase / 3a,7a,12a-trihydroxy-5b-cholest-24-enoyl-CoA hydratase / enoyl-CoA hydratase 2: HSD17B4.
7) (24R,25R)-3alpha,7alpha,24-Trihydroxy-5beta-cholestanoyl-CoA <=> 3alpha,7alpha-Dihydroxy-5beta-24-oxocholestanoyl-CoA. (24R,25R)-3alpha,7alpha,24-Trihydroxy-5beta-cholestanoyl-CoA + NAD+ <=> 3alpha,7alpha-Dihydroxy-5beta-24-oxocholestanoyl-CoA + NADH + H+ (R04810, EC 1.1.1.-). Catalysed by (3R)-3-hydroxyacyl-CoA dehydrogenase / 3a,7a,12a-trihydroxy-5b-cholest-24-enoyl-CoA hydratase / enoyl-CoA hydratase 2: HSD17B4.
8) 3alpha,7alpha-Dihydroxy-5beta-24-oxocholestanoyl-CoA <=> Chenodeoxycholoyl-CoA. Propanoyl-CoA + Chenodeoxycholoyl-CoA <=> CoA + 3alpha,7alpha-Dihydroxy-5beta-24-oxocholestanoyl-CoA (R04811, EC 2.3.1.176). Catalysed by sterol carrier protein 2: SCP2.

[Reaction sequence 17 (genes listed for only part of it)]
1) 4-Hydroxybenzoate + all-trans-Polyprenyl diphosphate <=> 4-Hydroxy-3-polyprenylbenzoate. all-trans-Polyprenyl diphosphate + 4-Hydroxybenzoate <=> 4-Hydroxy-3-polyprenylbenzoate + Diphosphate (R05000, EC 2.5.1.39). Catalysed by 4-hydroxybenzoate polyprenyltransferase: COQ2 (116488609).
2) 4-Hydroxy-3-polyprenylbenzoate <=> 3,4-Dihydroxy-5-polyprenylbenzoate. 4-Hydroxy-3-polyprenylbenzoate + 2 Reduced [2Fe-2S] ferredoxin + Oxygen + 2 H+ <=> 3,4-Dihydroxy-5-polyprenylbenzoate + 2 Oxidized [2Fe-2S] ferredoxin + H2O (R08770, EC 1.14.15.45). Catalysed by 4-hydroxy-3-polyprenylbenzoate 5-hydroxylase / 2-methoxy-6-polyprenylphenol 4-hydroxylase: COQ6 (116489666).
3) 3,4-Dihydroxy-5-polyprenylbenzoate <=> 3-Methoxy-4-hydroxy-5-polyprenylbenzoate. 3,4-Dihydroxy-5-polyprenylbenzoate + S-Adenosyl-L-methionine <=> 3-Methoxy-4-hydroxy-5-polyprenylbenzoate + S-Adenosyl-L-homocysteine (R08771, EC 2.1.1.114). Catalysed by polyprenyldihydroxybenzoate methyltransferase / 3-demethylubiquinol 3-O-methyltransferase: COQ3 (116488243).
4) 3-Methoxy-4-hydroxy-5-polyprenylbenzoate <=> 2-Polyprenyl-6-methoxyphenol. 3-Methoxy-4-hydroxy-5-polyprenylbenzoate <=> 2-Polyprenyl-6-methoxyphenol + CO2 (R08772, EC 4.1.1.130). Catalysed by 4-hydroxy-3-methoxy-5-polyprenylbenzoate decarboxylase: COQ4 (116496987).
5) 2-Polyprenyl-6-methoxyphenol <=> 2-Methoxy-6-all-trans-polyprenyl-1,4-benzoquinol. 2-Polyprenyl-6-methoxyphenol + 2 Reduced [2Fe-2S] ferredoxin + Oxygen + 2 H+ <=> 2-Methoxy-6-all-trans-polyprenyl-1,4-benzoquinol + 2 Oxidized [2Fe-2S] ferredoxin + H2O (R13426, EC 1.14.15.46). Catalysed by 4-hydroxy-3-polyprenylbenzoate 5-hydroxylase / 2-methoxy-6-polyprenylphenol 4-hydroxylase: COQ6.
6) 2-Methoxy-6-all-trans-polyprenyl-1,4-benzoquinol <=> 5-Methoxy-2-methyl-3-(all-trans-polyprenyl)benzene-1,4-diol. S-Adenosyl-L-methionine + 2-Methoxy-6-all-trans-polyprenyl-1,4-benzoquinol <=> S-Adenosyl-L-homocysteine + 5-Methoxy-2-methyl-3-(all-trans-polyprenyl)benzene-1,4-diol (R09737, EC 2.1.1.201). Catalysed by 2-methoxy-6-polyprenyl-1,4-benzoquinol methylase: COQ5 (116496180).
7) 5-Methoxy-2-methyl-3-(all-trans-polyprenyl)benzene-1,4-diol => 2-Polyprenyl-3-methyl-6-methoxy-1,4-benzoquinone. Reaction R13456. No gene is listed for this step.
8) 2-Polyprenyl-3-methyl-6-methoxy-1,4-benzoquinone <=> 2-Polyprenyl-3-methyl-5-hydroxy-6-methoxy-1,4-benzoquinone. 2-Polyprenyl-3-methyl-6-methoxy-1,4-benzoquinone + NADH + Oxygen <=> 2-Polyprenyl-3-methyl-5-hydroxy-6-methoxy-1,4-benzoquinone + NAD+ + H2O (R13408, EC 1.14.13.253). Catalysed by 3-demethoxyubiquinone 3-hydroxylase (NADH): COQ7 (116495470).
9) 2-Polyprenyl-3-methyl-5-hydroxy-6-methoxy-1,4-benzoquinone <=> Ubiquinone. 2-Polyprenyl-3-methyl-5-hydroxy-6-methoxy-1,4-benzoquinone + S-Adenosyl-L-methionine <=> Ubiquinone + S-Adenosyl-L-homocysteine (R08781, EC 2.1.1.64). Catalysed by polyprenyldihydroxybenzoate methyltransferase / 3-demethylubiquinol 3-O-methyltransferase: COQ3.

[Reaction sequence 18]
1) D-Glucose 1-phosphate <=> UDP-glucose. UTP + D-Glucose 1-phosphate <=> Diphosphate + UDP-glucose (R00289, EC 2.7.7.9). Catalysed by UTP--glucose-1-phosphate uridylyltransferase: UGP2 (116487182).
2) UDP-glucose <=> UDP-glucuronate. Reaction R00286 (UGDH), as in step 1 of reaction sequence 13.
3) UDP-glucuronate <=> beta-D-Glucuronoside. Reaction R01383 (116488888, 116490607, 116490608, 116490609, 116490610, 116490611, 116490909), as in step 2 of reaction sequence 13.
4) beta-D-Glucuronoside <=> D-Glucuronate. Reaction R01478 (GUSB, KL), as in step 3 of reaction sequence 13.
5) D-Glucuronate <=> L-Gulonate. Reaction R01481 (AKR1A1), as in step 4 of reaction sequence 13.
6) L-Gulonate <=> L-Gulono-1,4-lactone. L-Gulono-1,4-lactone + H2O <=> L-Gulonate (R02933, EC 3.1.1.17). Catalysed by gluconolactonase: 116494510, 116496513.
7) L-Gulono-1,4-lactone => Ascorbate. L-Gulono-1,4-lactone + Oxygen <=> L-xylo-Hexulonolactone + Hydrogen peroxide (R03184, EC 1.1.3.8). Catalysed by L-gulonolactone oxidase: 116487527. Then: Ascorbate <=> L-xylo-Hexulonolactone (R00647). Non-enzymatic. Alternatively: L-Gulono-1,4-lactone + Oxygen <=> Ascorbate + Hydrogen peroxide (R10053, EC 1.1.3.8). Catalysed by L-gulonolactone oxidase: 116487527.

[Reaction sequence 19]
1) L-Tryptophan <=> L-Formylkynurenine. L-Tryptophan + Oxygen <=> L-Formylkynurenine (R00678, EC 1.13.11.11, 1.13.11.52). Catalysed by tryptophan 2,3-dioxygenase: TDO2 (116489149); indoleamine 2,3-dioxygenase: IDO2 (116499488).
2) L-Formylkynurenine <=> L-Kynurenine. L-Formylkynurenine + H2O <=> Formate + L-Kynurenine (R01959, EC 3.5.1.9). Catalysed by arylformamidase: AFMID (116496706).
3) L-Kynurenine <=> 3-Hydroxy-L-kynurenine. L-Kynurenine + Oxygen + NADPH + H+ <=> 3-Hydroxy-L-kynurenine + NADP+ + H2O (R01960, EC 1.14.13.9). Catalysed by kynurenine 3-monooxygenase: KMO (116490889).
4) 3-Hydroxy-L-kynurenine <=> 3-Hydroxyanthranilate. 3-Hydroxy-L-kynurenine + H2O <=> 3-Hydroxyanthranilate + L-Alanine (R02668, EC 3.7.1.3). Catalysed by kynureninase: KYNU (116490731).
5) 3-Hydroxyanthranilate <=> 2-Amino-3-carboxymuconate semialdehyde. 3-Hydroxyanthranilate + Oxygen <=> 2-Amino-3-carboxymuconate semialdehyde (R02665, EC 1.13.11.6). Catalysed by 3-hydroxyanthranilate 3,4-dioxygenase: HAAO (116487184).
6) 2-Amino-3-carboxymuconate semialdehyde <=> 2-Aminomuconate semialdehyde. 2-Amino-3-carboxymuconate semialdehyde <=> 2-Aminomuconate semialdehyde + CO2 (R04323, EC 4.1.1.45). Catalysed by aminocarboxymuconate-semialdehyde decarboxylase: ACMSD (116490479).
7) 2-Aminomuconate semialdehyde <=> 2-Aminomuconate. 2-Aminomuconate semialdehyde + NAD+ + H2O <=> 2-Aminomuconate + H+ + NADH (R03889, EC 1.2.1.32). Catalysed by aminomuconate-semialdehyde dehydrogenase: ALDH8A1 (116488078).

[Reaction sequence 20]
1) Acetyl-CoA <=> Acetoacetyl-CoA. Reaction R00238 (ACAT2, ACAT1, ACAA2, HADHB, ACAA1), as in step 28 of reaction sequence 2.
2) Acetoacetyl-CoA + Acetyl-CoA <=> (S)-3-Hydroxy-3-methylglutaryl-CoA. (S)-3-Hydroxy-3-methylglutaryl-CoA + CoA <=> Acetyl-CoA + H2O + Acetoacetyl-CoA (R01978, EC 2.3.3.10). Catalysed by hydroxymethylglutaryl-CoA synthase: HMGCS2 (116492084), HMGCS1 (116500434).
3) (S)-3-Hydroxy-3-methylglutaryl-CoA <=> (R)-Mevalonate. (R)-Mevalonate + CoA + 2 NADP+ <=> (S)-3-Hydroxy-3-methylglutaryl-CoA + 2 NADPH + 2 H+ (R02082, EC 1.1.1.34). Catalysed by hydroxymethylglutaryl-CoA reductase (NADPH): HMGCR (116500427).
4) (R)-Mevalonate <=> (R)-5-Phosphomevalonate. ATP + (R)-Mevalonate <=> ADP + (R)-5-Phosphomevalonate (R02245, EC 2.7.1.36). Catalysed by mevalonate kinase: MVK (116496289).
5) (R)-5-Phosphomevalonate <=> (R)-5-Diphosphomevalonate. ATP + (R)-5-Phosphomevalonate <=> ADP + (R)-5-Diphosphomevalonate (R03245, EC 2.7.4.2). Catalysed by phosphomevalonate kinase: PMVK (116499684).

This pathway is Metabolic pathways - Aythya fuligula (tufted duck).
KEGG pathway aful01100
